One subsystem of Dehalobacter restrictus SAD (LMSE/Dehalobacter_modelling), a genome-scale metabolic model of Dehalobacter restrictus: 13 reactions.
The model file names no subsystems; reactions are grouped by the subsystem or pathway that their identifiers have in BiGG, VMH, KEGG or MetaCyc, so a group may be only a fragment of its pathway.

1. pyruvate:pyruvate acetaldehydetransferase (decarboxylating), EC 2.2.1.6
   H+ + 2 Pyruvate => ALCTT + CO2  (cytosol)

2. 2,3-Dihydroxy-3-methylbutanoateNADP+ oxidoreductase (isomerizing), EC 1.1.1.86, 1.1.1.383
   ALCTT + H+ + NADPH => 2,3-Dihydroxy-isovalerate + NADP  (cytosol)

3. 2,3-Dihydroxy-3-methylbutanoate hydro-lyase, EC 4.2.1.9
   2,3-Dihydroxy-isovalerate => 3-Methyl-2-oxobutanoate + H2O  (cytosol)

4. 3-Carboxy-3-hydroxy-4-methylpentanoate 3-methyl-2-oxobutanoate-lyase, EC 2.3.3.13
   3-Methyl-2-oxobutanoate + Acetyl-CoA + H2O => 2-Isopropylmalate + CoA + H+  (cytosol)

5. 2-Isopropylmalate hydro-lyase, EC 4.2.1.33
   2-Isopropylmalate <=> 2-Isopropylmaleate + H2O  (cytosol)

6. 3-Isopropylmalate hydro-lyase, EC 4.2.1.33
   3-Isopropylmalate <=> 2-Isopropylmaleate + H2O  (cytosol)

7. L-Valine2-oxoglutarate aminotransferase, EC 2.6.1.42, 2.6.1.6
   2-Oxoglutarate + L-Valine <=> 3-Methyl-2-oxobutanoate + L-Glutamate  (cytosol)

8. L-Leucine2-oxoglutarate aminotransferase, EC 2.6.1.42, 2.6.1.6, 2.6.1.67
   2-Oxoglutarate + L-Leucine <=> 4MOP + L-Glutamate  (cytosol)

9. L-Isoleucine2-oxoglutarate aminotransferase, EC 2.6.1.42
   3MOP + L-Glutamate => 2-Oxoglutarate + L-Isoleucine  (cytosol)

10. 3-IsopropylmalateNAD+ oxidoreductase, EC 1.1.1.85
   3-Isopropylmalate + NAD <=> 2-isopropyl-3-oxosuccinate + H+ + NADH  (cytosol)

11. R01652, EC 1.1.1.85
   2-isopropyl-3-oxosuccinate + H+ => 4MOP + CO2  (cytosol)

12. pyruvate:2-oxobutanoate acetaldehydetransferase (decarboxylating), EC 2.2.1.6
   2-Oxobutyrate + H+ + Pyruvate => 2-Aceto-2-hydroxybutanoate + CO2  (cytosol)

13. (R)-2,3-Dihydroxy-3-methylpentanoate hydro-lyase, EC 4.2.1.9
   2,3-Dihydroxy-3-methylvalerate => 3MOP + H2O  (cytosol)

Subsystem: Valine, leucine, and isoleucine metabolism